alpha-Linolenic acid metabolism - Burkholderia pseudomallei K96243
KEGG pathway bps00592
Organism: Burkholderia pseudomallei K96243 (Prokaryotes > Bacteria > Betaproteobacteria > Burkholderia)
Derived from the reference map by orthology, which does not show that the pathway is active here.
Class: Metabolism > Lipid metabolism

Reactions
* 3-Oxo-OPC8-CoA => OPC6-CoA. OPC6-CoA + Acetyl-CoA <=> CoA + 3-Oxo-OPC8-CoA (R07891, EC 2.3.1.16). Catalysed by acetyl-CoA acyltransferase: BPSL0650.
* 3-Oxo-OPC6-CoA => OPC4-CoA. OPC4-CoA + Acetyl-CoA <=> CoA + 3-Oxo-OPC6-CoA (R07895, EC 2.3.1.16). Catalysed by acetyl-CoA acyltransferase: BPSL0650.
* 3-Oxo-OPC4-CoA => (+)-7-Isojasmonic acid CoA. (+)-7-Isojasmonic acid CoA + Acetyl-CoA <=> CoA + 3-Oxo-OPC4-CoA (R07899, EC 2.3.1.16). Catalysed by acetyl-CoA acyltransferase: BPSL0650.
